AGORA2 Enterococcus sp GMD5E: Drug metabolism
Organism: Enterococcus sp GMD5E
4 reactions and 2 genes.

- Chloramphenicol + H+ + NADPH ⇌ H2O + NADP+ + Nitrosochloramphenicol in the cytosol. Chloramphenicol Microbiota nitroreduction, encoded by 1169669.3.227.peg.
- Clonazepam + 3 H+ + 3 NADPH ⇌ 7-Aminoclonazepam + 2 H2O + 3 NADP+ in the cytosol. Clonazepam Microbiota nitroreduction, encoded by 1169669.3.227.peg.
- Gemcitabine + H2O + H+ → 2,2-Difluorodeoxyuridine + Ammonium in the cytosol. Cytidine Deaminase (Gemcitabine), encoded by 1169669.3.1531.peg.
- 3 H+ + 3 NADPH + Nitrazepam, Benzalin, Neozepam ⇌ 7-Amino Nitrozepam + 2 H2O + 3 NADP+ in the cytosol. Nitrazepam Microbiota nitroreduction, encoded by 1169669.3.227.peg.

Genes: 1169669.3.227.peg, 1169669.3.1531.peg